One subsystem of AGORA2 Escherichia coli O104 H4 str 11 02913, a genome-scale metabolic model of Escherichia coli O104 H4 str 11 02913, version 2.01: 3 reactions and 5 genes.

reaction | equation | compartment | EC | gene rule | PMID
3alpha,7alpha,24-trihydroxy-5beta-cholestanoyl-CoA oxidoreductase (NAD) | 25(S)-trihydroxycoprostanoyl-CoA + NAD+ <-> 3a,7a-Dihydroxy-5b-24-oxocholestanoyl-CoA + H+ + NADH | cytosol | - | BAE57_RS25735 or BAE57_RS08700 | -
11-Deoxycorticosterone ketol-isomerase | 11-deoxycorticosterone <-> 20-Hydroxy-3-oxopregn-4-en-21-al | cytosol | - | BAE57_RS02285 or WP_000724173.1 | -
20Alpha-Hydroxycholesterol, Hydrogen-Donor:Oxygen Oxidoreductase (17-Alpha-Hydroxylating) | 20-hydroxycholesterol + H+ + NADPH + O2 -> 17Alpha,20Alpha-Dihydroxycholesterol + H2O + NADP+ | cytosol | 1.14.99.9 | WP_000105636.1 | -

Genes: BAE57_RS25735, BAE57_RS08700, BAE57_RS02285, WP_000724173.1, WP_000105636.1

Subsystem: Steroid metabolism